A KEGG organism pathway
Organism: Gluconobacter oxydans 621H (Prokaryotes > Bacteria > Alphaproteobacteria > Gluconobacter)
Derived from the reference map by orthology, which does not show that the pathway is active here.

[Reaction sequence 1]
Step 1: Pantothenate => D-4'-Phosphopantothenate. ATP + Pantothenate <=> ADP + D-4'-Phosphopantothenate (R03018, EC 2.7.1.33). Catalysed by type III pantothenate kinase: GOX0081.
Step 2: D-4'-Phosphopantothenate => (R)-4'-Phosphopantothenoyl-L-cysteine. CTP + D-4'-Phosphopantothenate + L-Cysteine <=> CMP + Diphosphate + (R)-4'-Phosphopantothenoyl-L-cysteine (R04231, EC 6.3.2.5). Catalysed by phosphopantothenoylcysteine decarboxylase / phosphopantothenate---cysteine ligase: GOX2498.
Step 3: (R)-4'-Phosphopantothenoyl-L-cysteine => Pantetheine 4'-phosphate. (R)-4'-Phosphopantothenoyl-L-cysteine <=> Pantetheine 4'-phosphate + CO2 (R03269, EC 4.1.1.36). Catalysed by phosphopantothenoylcysteine decarboxylase / phosphopantothenate---cysteine ligase: GOX2498.
Step 4: Pantetheine 4'-phosphate <=> Dephospho-CoA. ATP + Pantetheine 4'-phosphate <=> Diphosphate + Dephospho-CoA (R03035, EC 2.7.7.3). Catalysed by pantetheine-phosphate adenylyltransferase: GOX0888.
Step 5: Dephospho-CoA => CoA. ATP + Dephospho-CoA <=> ADP + CoA (R00130, EC 2.7.1.24). Catalysed by dephospho-CoA kinase: GOX1960.

[Further reactions]
L-Valine <=> 3-Methyl-2-oxobutanoic acid. L-Valine + 2-Oxoglutarate <=> 3-Methyl-2-oxobutanoic acid + L-Glutamate (R01214, EC 2.6.1.42). Catalysed by branched-chain amino acid aminotransferase: GOX0450.
(R)-Pantoate + beta-Alanine => Pantothenate. ATP + (R)-Pantoate + beta-Alanine <=> AMP + Diphosphate + Pantothenate (R02473, EC 6.3.2.1). Catalysed by pantoate--beta-alanine ligase: GOX1718.
Pantetheine 4'-phosphate <=> Dephospho-CoA. Dephospho-CoA + H2O <=> Pantetheine 4'-phosphate + AMP (R03036, EC 3.6.1.9). Catalysed by nucleoside triphosphate diphosphatase: GOX1443.
CoA + Apo-[acyl-carrier protein] => Acyl-carrier protein + Adenosine 3',5'-bisphosphate. CoA + Apo-[acyl-carrier protein] <=> Adenosine 3',5'-bisphosphate + Acyl-carrier protein (R01625, EC 2.7.8.7). Catalysed by holo-[acyl-carrier protein] synthase: GOX1808.
Pyruvate => (S)-2-Acetolactate. (S)-2-Acetolactate + CO2 <=> 2 Pyruvate (R00226, EC 2.2.1.6). Catalysed by acetolactate synthase I/II/III large subunit: GOX1087; acetolactate synthase I/III small subunit: GOX1088.
(S)-2-Acetolactate => (R)-2,3-Dihydroxy-3-methylbutanoate. (R)-2,3-Dihydroxy-3-methylbutanoate + NADP+ <=> (S)-2-Acetolactate + NADPH + H+ (R04439, EC 1.1.1.86). Catalysed by ketol-acid reductoisomerase: GOX1089.
(R)-2,3-Dihydroxy-3-methylbutanoate => 3-Methyl-2-oxobutanoic acid. (R)-2,3-Dihydroxy-3-methylbutanoate <=> 3-Methyl-2-oxobutanoic acid + H2O (R04441, EC 4.2.1.9). Catalysed by dihydroxy-acid dehydratase: GOX2491.
Pantetheine => Pantetheine 4'-phosphate. ATP + Pantetheine <=> ADP + Pantetheine 4'-phosphate (R02971, EC 2.7.1.33). Catalysed by type III pantothenate kinase: GOX0081.
N-((R)-Pantothenoyl)-L-cysteine => (R)-4'-Phosphopantothenoyl-L-cysteine. ATP + N-((R)-Pantothenoyl)-L-cysteine <=> ADP + (R)-4'-Phosphopantothenoyl-L-cysteine (R04391, EC 2.7.1.33). Catalysed by type III pantothenate kinase: GOX0081.

This pathway is Pantothenate and CoA biosynthesis - Gluconobacter oxydans 621H.
KEGG pathway gox00770
Class: Metabolism > Metabolism of cofactors and vitamins

[Modules complete in this genome]
Valine/isoleucine biosynthesis, pyruvate => valine / 2-oxobutanoate => isoleucine (M00019)
Coenzyme A biosynthesis, pantothenate => CoA (M00120)
